L_lactis_NZ9000 (DriesClose/Validation-PaRMMoSaHN): bile acids 3-O-epimerization
Organism: an organism or community that the file does not name
10 reactions and 2 genes.

- NAD + Lithocholate ⇌ H+ + NADH + 3-Oxo-5beta-cholanate in the cytosol. 3alpha-Hydroxy-5beta-cholanate:NAD+ oxidoreductase (EC 1.1.1.52), encoded by KDHFCO_08510.
- NAD + Isolithocholate ⇌ H+ + NADH + 3-Oxo-5beta-cholanate in the cytosol. 3beta-hydroxycholanate 3-dehydrogenase (NAD+) forming isoLCA (EC 1.1.1.357), encoded by KDHFCO_09150.
- NADP + Isolithocholate ⇌ H+ + NADPH + 3-Oxo-5beta-cholanate in the cytosol. 3beta-hydroxycholanate 3-dehydrogenase (NADP+) forming isoLCA (EC 1.1.1.357), encoded by KDHFCO_09150.
- NAD + Cholate ⇌ H+ + NADH + (5beta,7alpha,12alpha)-7,12-dihydroxy-3-oxocholan-24-oate in the cytosol. 3,7,12-trioxo-5beta-cholanate dehydrogenase (EC 1.1.1.52), encoded by KDHFCO_08510.
- H+ + NADH + (5beta,7alpha,12alpha)-7,12-dihydroxy-3-oxocholan-24-oate ⇌ NAD + (3beta,5beta,7alpha,12alpha)-3,7,12-trihydroxycholan-24-oate in the cytosol. 3beta-hydroxysteroid dehydrogenase (EC 1.1.1.391), encoded by KDHFCO_09150.
- NAD + 3beta,12alpha-dihydroxy-5beta-cholan-24-oate ⇌ H+ + NADH + (5beta,12alpha)-12-hydroxy-3-oxocholan-24-oate in the cytosol. 3beta-hydroxycholanate 3-dehydrogenase (NAD+) forming isoDCA (EC 1.1.1.357), encoded by KDHFCO_09150.
- NAD + Deoxycholate ⇌ H+ + NADH + (5beta,12alpha)-12-hydroxy-3-oxocholan-24-oate in the cytosol. 3alpha-hydroxycholanate dehydrogenase (NAD+) utilizing DCA, encoded by KDHFCO_08510.
- NADP + 3beta,12alpha-dihydroxy-5beta-cholan-24-oate ⇌ H+ + NADPH + (5beta,12alpha)-12-hydroxy-3-oxocholan-24-oate in the cytosol. 3beta-hydroxycholanate 3-dehydrogenase (NADP+) forming isoDCA (EC 1.1.1.357), encoded by KDHFCO_09150.
- NAD [cytosol] + Cholate [extracellular space] ⇌ H+ [cytosol] + NADH [cytosol] + (5beta,7alpha,12alpha)-7,12-dihydroxy-3-oxocholan-24-oate [extracellular space]. 3-alpha hydroxysteroid dehydrogenase, NAD+ dependent (EC 1.1.1.52), encoded by KDHFCO_08510.
- H+ [cytosol] + NADH [cytosol] + (5beta,7alpha,12alpha)-7,12-dihydroxy-3-oxocholan-24-oate [extracellular space] ⇌ NAD [cytosol] + (3beta,5beta,7alpha,12alpha)-3,7,12-trihydroxycholan-24-oate [extracellular space]. 3-beta hydroxysteroid dehydrogenase, NAD+ dependent (EC 1.1.1.391), encoded by KDHFCO_09150.

Genes: KDHFCO_08510, KDHFCO_09150